FNEB6-bin-3_model_KBase_model (celawson87/reverseEcology): genome-scale metabolic model of an organism or community that the file does not name
File FNEB6-bin-3.xml in the GitHub repository celawson87/reverseEcology.

The model has 733 reactions, 960 metabolites and 492 genes. Metabolites by compartment: cytosol_0 872, extracellular_0 88.
The model file names no subsystems; reactions are grouped by the subsystem or pathway that their identifiers have in BiGG, VMH, KEGG or MetaCyc, so a group may be only a fragment of its pathway.

Subsystems (reactions, genes):
- Reactions with no subsystem: 198, 207
- Transport: 49, 71
- Exchange and demand reactions: 45, 0
- Purine metabolism: 26, 23
- Pyrimidine metabolism: 25, 26
- Fatty acid biosynthesis: 23, 7
- Glycine, serine and threonine metabolism: 19, 26
- Phenylalanine, tyrosine and tryptophan biosynthesis: 17, 20
- Glycolysis / Gluconeogenesis: 16, 19
- Arginine and proline metabolism: 16, 19
- Pantothenate and CoA biosynthesis: 13, 14
- Histidine metabolism: 13, 20
- Folate biosynthesis: 11, 6
- Cysteine and methionine metabolism: 11, 13
- Citrate cycle (TCA cycle): 10, 9
- Terpenoid backbone biosynthesis: 10, 8
- Alanine, aspartate and glutamate metabolism: 9, 12
- Vitamin B6 metabolism: 9, 8
- Valine, leucine and isoleucine biosynthesis: 9, 6
- Amino sugar and nucleotide sugar metabolism: 9, 10
- Pentose phosphate pathway: 9, 10
- Nicotinate and nicotinamide metabolism: 8, 10
- One carbon pool by folate: 8, 6
- Valine, leucine and isoleucine degradation: 7, 4
- Naphthalene degradation: 7, 4
- Peptidoglycan biosynthesis: 6, 5
- Inositol phosphate metabolism: 6, 7
- Anthocyanin biosynthesis: 6, 3
- Tryptophan metabolism: 5, 5
- Carotenoid biosynthesis: 5, 3
- Lysine biosynthesis: 5, 4
- Fructose and mannose metabolism: 5, 5
- Glycerophospholipid metabolism: 5, 3
- Galactose metabolism: 5, 5
- Propanoate metabolism: 4, 4
- Pentose and glucuronate interconversions: 4, 7
- beta-Alanine metabolism: 4, 6
- Primary bile acid biosynthesis: 4, 1
- D-Glutamine and D-glutamate metabolism: 4, 6
- Porphyrin and chlorophyll metabolism: 4, 5
- Glyoxylate and dicarboxylate metabolism: 4, 4
- Pyruvate metabolism: 4, 4
- Methane metabolism: 3, 3
- Geraniol degradation: 3, 2
- Ubiquinone and other terpenoid-quinone biosynthesis: 3, 6
- Drug metabolism - cytochrome P450: 3, 2
- Limonene and pinene degradation: 2, 2
- Riboflavin metabolism: 2, 1
- Streptomycin biosynthesis: 2, 2
- Ether lipid metabolism: 2, 1
- Polycyclic aromatic hydrocarbon degradation: 2, 2
- Lysine degradation: 2, 2
- Chloroalkane and chloroalkene degradation: 2, 2
- Butanoate metabolism: 2, 3
- Glutathione metabolism: 2, 5
- aerobic respiration I (cytochrome c): 2, 6
- Zeatin biosynthesis: 2, 1
- long-chain fatty acid activation: 2, 1
- Glycerolipid metabolism: 2, 5
- superpathway of purines degradation in plants: 1, 1
- homospermidine biosynthesis: 1, 1
- Tropane, piperidine and pyridine alkaloid biosynthesis: 1, 1
- Phosphonate and phosphinate metabolism: 1, 1
- citrate lyase activation: 1, 2
- Clavulanic acid biosynthesis: 1, 2
- Taurine and hypotaurine metabolism: 1, 1
- superpathway of chorismate metabolism: 1, 1
- Nitrogen metabolism: 1, 1
- Starch and sucrose metabolism: 1, 1
- Flavone and flavonol biosynthesis: 1, 2
- sophoraflavanone G biosynthesis: 1, 1
- galactitol degradation: 1, 1
- Fatty Acid Degradation: 1, 2
- heterolactic fermentation: 1, 1
- ATP biosynthesis: 1, 9
- D-Alanine metabolism: 1, 1
- Caprolactam degradation: 1, 1
- Lipopolysaccharide biosynthesis: 1, 1
- Cyanoamino acid metabolism: 1, 1
- ophiobolin F biosynthesis: 1, 1
- enterobacterial common antigen biosynthesis: 1, 3
- Metabolism of xenobiotics by cytochrome P450: 1, 2
- Retinol metabolism: 1, 2
- Carbon fixation in photosynthetic organisms: 1, 1
- Thiamine metabolism: 1, 1
- L-lysine biosynthesis V: 1, 2
- Sesquiterpenoid and triterpenoid biosynthesis: 1, 1
- Carbon fixation pathways in prokaryotes: 1, 4
- Atrazine degradation: 1, 1
- superpathway of cytosolic glycolysis (plants), pyruvate dehydrogenase and TCA cycle: 1, 1
- Drug metabolism - other enzymes: 1, 1
- superpathway of histidine, purine, and pyrimidine biosynthesis: 1, 2
- Tyrosine metabolism: 1, 2
- sedoheptulose bisphosphate bypass: 1, 1
- pentose phosphate pathway (oxidative branch) I: 1, 1
- 2'-deoxymugineic acid phytosiderophore biosynthesis: 1, 1
- Phenylalanine metabolism: 1, 2

Biomass reaction GramPositiveBiomass auto biomass: 0.00180606 Anteisoheptadecanoyllipoteichoic acid (n=24), linked, N-acetyl-D-glucosamine + 0.00180606 Stearoyllipoteichoic acid (n=24), linked, D-alanine substituted + 0.113498 L-Methionine + 0.267561 L-Alanine + 0.00858713 Phosphatidylglycerol dioctadecanoyl + Protein biosynthesis + 0.148326 L-Aspartate + 0.0134367 TTP + 0.00793966 Heme + 0.00793966 NADP + 0.00793966 S-Adenosyl-L-methionine + 0.00793966 fe3 + 41.2914 ATP + 0.00793966 Cl- + 0.00180606 Anteisoheptadecanoyllipoteichoic acid (n=24), linked, glucose substituted + 0.261005 L-Glutamate + 0.00180606 Stearoyllipoteichoic acid (n=24), linked, glucose substituted + 0.00180606 Stearoyllipoteichoic acid (n=24), linked, N-acetyl-D-glucosamine + 0.00793966 GSH + 0.270429 L-Isoleucine + 0.00793966 10-Formyltetrahydrofolate + 0.00180606 glycerol teichoic acid (n=45), linked, glucose substituted + RNA transcription + 0.261005 L-Glutamine + 0.193398 L-Arginine + 0.00180606 glycerol teichoic acid (n=45), linked, unsubstituted + 0.00793966 TPP + 0.00793966 Sulfate + 0.00793966 Mn2+ + 0.0261242 CTP + 0.00180606 Anteisoheptadecanoyllipoteichoic acid (n=24), linked, unsubstituted + 0.00793966 Putrescine + 41.257 H+ + 0.00858713 Dianteisoheptadecanoylphosphatidylethanolamine + 0.00793966 5-Methyltetrahydrofolate + 0.00793966 ACP + 0.00793966 Pyridoxal phosphate + 0.00793966 Ca2+ + 0.0134367 dATP + 0.00793966 2-Demethylmenaquinone 8 + 0.00793966 Spermidine + 0.00793966 Tetrahydrofolate + 0.0544956 L-Tryptophan + 0.0282247 UTP + 0.11104 L-Tyrosine + 0.409331 Glycine + 0.00858713 Stearoylcardiolipin (B. subtilis) + 0.00180606 glycerol teichoic acid (n=45), linked, D-ala substituted + 0.00793966 Riboflavin + 0.00858713 Dianteisoheptadecanoylphosphatidylglycerol + 0.0134367 dGTP + 0.0134367 dCTP + 0.0424026 GTP + 0.0819482 L-Histidine + 0.34746 L-Leucine + 0.176189 L-Phenylalanine + 0.00858713 Isoheptadecanoylcardiolipin (B. subtilis) + 0.00858713 Diisoheptadecanoylphosphatidylglycerol + 0.00858713 Anteisoheptadecanoylcardiolipin (B. subtilis) + 0.00793966 Menaquinone 8 + 0.00180606 Isoheptadecanoyllipoteichoic acid (n=24), linked, unsubstituted + 0.00858713 Diisoheptadecanoylphosphatidylethanolamine + 0.00180606 Stearoyllipoteichoic acid (n=24), linked, unsubstituted + 0.00793966 K+ + 0.00793966 Calomide + 0.00180606 Peptidoglycan polymer (n subunits) + 0.323695 L-Lysine + 0.00793966 Siroheme + 0.00793966 Co2+ + 0.00793966 FAD + 0.00180606 Isoheptadecanoyllipoteichoic acid (n=24), linked, glucose substituted + 0.056954 L-Cysteine + 0.148326 L-Asparagine + 0.00180606 Bactoprenyl diphosphate + 0.307716 L-Valine + DNA replication + 0.00858713 phosphatidylethanolamine dioctadecanoyl + 0.00180606 tcam + 0.00793966 NAD + 0.216753 L-Serine + 0.00793966 Ubiquinone-8 + 0.00180606 Anteisoheptadecanoyllipoteichoic acid (n=24), linked, D-alanine substituted + 0.00793966 CoA + 0.00793966 Mg + 0.00793966 Fe2+ + 0.00793966 Cu2+ + 0.161028 L-Proline + 0.00793966 Zn2+ + 0.00180606 Isoheptadecanoyllipoteichoic acid (n=24), linked, D-alanine substituted + 0.186842 L-Threonine + 0.00180606 Isoheptadecanoyllipoteichoic acid (n=24), linked, N-acetyl-D-glucosamine => 0.00793966 apo-ACP + 0.00793966 Cobinamide + 41.257 ADP + 0.00722423 Peptidoglycan polymer (n-1 subunits) + 0.00793966 Dimethylbenzimidazole + 45.354 H2O + Biomass + 41.2491 Phosphate + 0.184893 PPi